UDP-N-acetylmuramoyl-pentapeptide biosynthesis II (lysine-containing) in an organism or community that the file does not name
Subsystem of DL (cumbof/muODE), a genome-scale metabolic model of an organism or community that the file does not name. It holds 12 reactions and 9 genes.

- L-Glutamate ⇌ D-Glutamate in the cytosol. glutamate racemase (EC 5.1.1.3), encoded by CP102280_1_2162 or CP102280_1_241.
- ATP + D-Glutamate + UDP-N-acetylmuramoyl-L-alanine → Phosphate + H+ + ADP + UDP-N-acetylmuramoyl-L-alanyl-D-glutamate in the cytosol. UDP-N-acetylmuramoyl-L-alanine:D-glutamate ligase(ADP-forming) (EC 6.3.2.9), encoded by CP102280_1_978.
- ATP + L-Lysine + UDP-N-acetylmuramoyl-L-alanyl-D-glutamate → Phosphate + H+ + ADP + UDP-N-acetylmuramoyl-L-alanyl-D-glutamyl-L-lysine in the cytosol. UDP-N-acetylmuramoyl-L-alanyl-D-glutamate:L-lysine gamma-ligase (ADP-forming) (EC 6.3.2.7), encoded by CP102280_1_1948.
- ATP + Ala-Ala + UDP-N-acetylmuramoyl-L-alanyl-D-glutamyl-L-lysine → Phosphate + H+ + ADP + UDP-N-acetylmuramoyl-L-alanyl-D-glutamyl-L-lysyl-D-alanyl-D-alanine in the cytosol. UDP-N-acetylmuramoyl-L-alanyl-D-glutamyl-L-lysine:alanyl-D-alanine ligase (ADP-forming) (EC 6.3.2.10), encoded by CP102280_1_227.
- ATP + L-Lysine + UDP-N-acetylmuramoyl-L-alanyl-D-glutamate → Phosphate + H+ + ADP + UDP-N-acetylmuramoyl-L-alanyl-gamma-D-glutamyl-L-lysine in the cytosol. UDP-N-acetylmuramoyl-L-alanyl-D-glutamate:L-lysine ligase (EC 6.3.2.7), encoded by CP102280_1_1948.
- ATP + Ala-Ala + UDP-N-acetylmuramoyl-L-alanyl-gamma-D-glutamyl-L-lysine → Phosphate + H+ + ADP + UDPMurAc(oyl-L-Ala-D-gamma-Glu-L-Lys-D-Ala-D-Ala) in the cytosol. UDP-N-acetylmuramoyl-L-alanyl-D-glutamyl-L-lysine:alanyl-D-alanine (EC 6.3.2.10), encoded by CP102280_1_227.
- Phosphoenolpyruvate + UDP-N-acetylglucosamine → Phosphate + UDP-N-acetylglucosamine enolpyruvate in the cytosol. Phosphoenolpyruvate:UDP-N-acetyl-D-glucosamine 1-carboxyvinyl-transferase (EC 2.5.1.7), encoded by CP102280_1_2478.
- H+ + NADH + UDP-N-acetylglucosamine enolpyruvate → NAD + UDP-MurNAc in the cytosol. UDP-N-acetylmuramate:NADP+ oxidoreductase (EC 1.3.1.98), encoded by CP102280_1_2349.
- ATP + L-Alanine + UDP-MurNAc → Phosphate + H+ + ADP + UDP-N-acetylmuramoyl-L-alanine in the cytosol. UDP-N-acetylmuramate:L-alanine ligase (ADP-forming) (EC 6.3.2.8), encoded by CP102280_1_56.
- H+ + NADPH + UDP-N-acetylglucosamine enolpyruvate → NADP + UDP-MurNAc in the cytosol. UDP-N-acetylmuramate:NADP+ oxidoreductase (EC 1.3.1.98), encoded by CP102280_1_2349.
- ATP + 2 D-Alanine → Phosphate + H+ + ADP + Ala-Ala in the cytosol. D-AlanineD-Alanine ligase (ADP-forming) (EC 6.3.2.4), encoded by CP102280_1_228.
- ATP + Ala-Ala + UDP-N-acetylmuramoyl-L-alanyl-D-gamma-glutamyl-meso-2-6-diaminopimelate → Phosphate + H+ + ADP + UDP-N-acetylmuramoyl-L-alanyl-D-glutamyl-6-carboxy-L-lysyl-D-alanyl- D-alanine in the cytosol. UDP-N-acetylmuramoyl-L-alanyl-D-glutamyl-meso-2,6-diaminoheptanedioate:D-alanyl-D-alanine ligase(ADP-forming) (EC 6.3.2.10), encoded by CP102280_1_227.